One subsystem of Generic genome-scale metabolic model of Homo sapiens (saracardoso/Metabolic_Models), a genome-scale metabolic model of Homo sapiens: 37 reactions and 48 genes.

reaction | equation | compartment | EC | gene rule | PMID
HMR_4239 | 2-oxoadipate + CoA + NAD+ → CO2 + glutaryl-CoA + NADH | mitochondria | 1.2.4.2 | DLD and OGDH and DLST | 10676873
Acyl Coenzyme A Dehydrogenase for Glutaryl Coenzyme A, Forming Trans-Delta-2-Glutaryl Coenzyme A | FAD + glutaryl-CoA → FADH2 + Trans-Delta-2-Glutaryl Coenzyme A | mitochondria | - | - | 16573641, 18348873, 16111821
Acyl Coenzyme A Dehydrogenase for Glutaryl Coenzyme A, Forming 3-Hydroxy-Glutaryl Coenzyme A | H2O + Trans-Delta-2-Glutaryl Coenzyme A → 3-Hydroxy-Glutaryl Coenzyme A | mitochondria | - | - | 16573641, 18348873, 16111821
Formation of 3-Hydroxy-Glutarate | H2O + 3-Hydroxy-Glutaryl Coenzyme A → CoA + H+ + 3-Hydroxy-Glutarate | mitochondria | - | - | 16573641, 18348873, 16111821
Formation of Glutaconyl Coenzyme A | FAD + glutaryl-CoA → FADH2 + Glutaconyl Coenzyme A | mitochondria | - | - | 16573641, 18348873, 16111821, 15922108
Formation of Glutaconic Acid | H2O + Glutaconyl Coenzyme A → CoA + H+ + Glutaconate | mitochondria | - | - | 16573641, 18348873, 16111821, 15922108
HMR_4596 | 2-oxoadipate + glutamate ⇌ AKG + L-2-aminoadipate | cytosol | 2.6.1.39 | AADAT | 8087205
HMR_6979 | AKG + N6,N6,N6-trimethyl-L-lysine + O2 → 3-hydroxy-N6,N6,N6-trimethyl-L-lysine + CO2 + succinate | cytosol | 1.14.11.8 | TMLHE | -
HMR_6980 | 3-hydroxy-N6,N6,N6-trimethyl-L-lysine + H+ → 4-trimethylammoniobutanal + glycine | cytosol | 2.1.2.1 | SHMT2 | -
HMR_6981 | 4-trimethylammoniobutanal + H2O + NAD+ → gamma-butyrobetaine + 2 H+ + NADH | cytosol | 1.2.1.47 | ALDH9A1 | -
HMR_6982 | AKG + gamma-butyrobetaine + O2 → CO2 + L-carnitine + succinate | cytosol | 1.4.11.1 | BBOX1 | -
HMR_4599 | 2-oxoadipate + H+ + lipoamide → CO2 + S-glutaryldihydrolipoamide | mitochondria | 1.2.4.2 | OGDH or DHTKD1 or OGDHL | 10676873
HMR_6415 | CoA + S-glutaryldihydrolipoamide → dihydrolipoamide + glutaryl-CoA | mitochondria | 2.3.1.61 | DLST | 9620315
HMR_4740 | 1-piperideine-6-carboxylate + H+ + H2O ⇌ 2-aminoadipate 6-semialdehyde | cytosol | 1.14.17.1 | MOXD1 or DBH | 3443096, 3443096, 7759508, 7759508, 9763470, 3443096, 7759508, 3443096, 9763470, 7759508, 3443096, 9763470, 7759508, 9763470, 3443096, 9763470, 7759508, 3443096, 3443096, 9763470, 7759508, 9763470, 7759508, 3443096, 9763470, 7759508, 3443096, 9763470, 7759508, 9763470
HMR_4737 | 2-aminoadipate 6-semialdehyde + H2O + NAD+ → 2 H+ + L-2-aminoadipate + NADH | cytosol | 1.2.1.31 | ALDH7A1 | 2160277
HMR_8017 | H2O + lysine + O2 → 6-amino-2-oxohexanoate + H+ + H2O2 + NH3 | peroxisome | - | - | -
HMR_8018 | 6-amino-2-oxohexanoate → delta1-piperideine-2-carboxylate + H2O | peroxisome | - | - | -
HMR_8019 | delta1-piperideine-2-carboxylate + H+ + NADH → L-pipecolate + NAD+ | peroxisome | - | - | -
HMR_8021 | L-pipecolate + O2 → 1-piperideine-6-carboxylate + H+ + H2O2 | peroxisome | 1.5.3.1, 1.5.3.7 | PIPOX | -
HMR_8025 | [protein]-L-lysine + SAM → H+ + histone-N6-methyl-L-lysine + SAH | nucleus | 2.1.1.43 | (KMT2C and KMT2B) or (KMT2C and KMT2D) or KMT2E or SETD1A or SUV39H1 or DOT1L or EZH2 or EZH1 or NSD2 or KMT5B or ASH1L or KMT2A or KMT5C or SETDB2 or SETD1B or SETDB1 or SETD7 or NSD3 or SUV39H2 or NSD1 or SETMAR or EHMT1 or SETD2 or KMT5A or EHMT2 | -
HMR_8026 | histone-N6-methyl-L-lysine + SAM → [protein]-N6,N6-dimethyl-L-lysine + H+ + SAH | nucleus | 2.1.1.43 | (KMT2C and KMT2B) or (KMT2C and KMT2D) or KMT2E or SETD1A or SUV39H1 or DOT1L or EZH2 or EZH1 or NSD2 or KMT5B or ASH1L or KMT2A or KMT5C or SETDB2 or SETD1B or SETDB1 or SETD7 or NSD3 or SUV39H2 or NSD1 or SETMAR or EHMT1 or SETD2 or KMT5A or EHMT2 | -
HMR_8027 | [protein]-N6,N6-dimethyl-L-lysine + SAM → [protein]-N6,N6,N6-trimethyl-L-lysine + H+ + SAH | nucleus | 2.1.1.43 | (KMT2C and KMT2B) or (KMT2C and KMT2D) or KMT2E or SETD1A or SUV39H1 or DOT1L or EZH2 or EZH1 or NSD2 or KMT5B or ASH1L or KMT2A or KMT5C or SETDB2 or SETD1B or SETDB1 or SETD7 or NSD3 or SUV39H2 or NSD1 or SETMAR or EHMT1 or SETD2 or KMT5A or EHMT2 | -
HMR_8029 | [protein]-N6,N6,N6-trimethyl-L-lysine + H2O → H+ + N6,N6,N6-trimethyl-L-lysine + [protein] | endoplasmic reticulum | 3.4.21.89, 3.4.-.- | SPCS1 and SPCS2 and SPCS3 and SEC11A and SEC11C | -
Hydroxylation of 2-Oxoadipate | 2-oxoadipate + H+ + NADH ⇌ NAD+ + 2-Hydroxyadipic Acid | cytosol | 1.1.1.172 | - | 21962087
Hydrolysis of Acetyl-Lysine | H2O + Acetyl-L-Lysine ⇌ acetate + lysine | cytosol | 3.5.1.17 | - | 21962087
HMR_6974 | [protein] + lysine → [protein]-L-lysine + H2O | cytosol | - | - | -
HMR 6975 | [protein]-L-lysine + SAM → [protein]-N6-methyl-L-lysine + H+ + SAH | cytosol | 2.1.1.43 | (KMT2C and KMT2B) or (KMT2C and KMT2D) or KMT2E or SETD1A or SUV39H1 or DOT1L or NSD2 or KMT5B or ASH1L or KMT2A or KMT5C or SETDB2 or SETD1B or SETDB1 or SETD7 or NSD3 or SUV39H2 or NSD1 or SETMAR or EHMT1 or SETD2 or KMT5A or SMYD3 or EHMT2 | -
S-Adenosyl-L-Methionine:Cytochrome-C-L-Lysine N6-Methyltransferase | [protein]-N6-methyl-L-lysine + SAM → [protein]-N6,N6-dimethyl-L-lysine + H+ + SAH | cytosol | 2.1.1.43 | (KMT2C and KMT2B) or (KMT2C and KMT2D) or KMT2E or SETD1A or SUV39H1 or DOT1L or NSD2 or KMT5B or ASH1L or KMT2A or KMT5C or SETDB2 or SETD1B or SETDB1 or SETD7 or NSD3 or SUV39H2 or NSD1 or SETMAR or EHMT1 or SETD2 or KMT5A or SMYD3 or EHMT2 | -
S-Adenosyl-L-Methionine:Cytochrome-C-L-Lysine N6-Methyltransferase | [protein]-N6,N6-dimethyl-L-lysine + SAM → [protein]-N6,N6,N6-trimethyl-L-lysine + H+ + SAH | cytosol | 2.1.1.43 | (KMT2C and KMT2B) or (KMT2C and KMT2D) or KMT2E or SETD1A or SUV39H1 or DOT1L or NSD2 or KMT5B or ASH1L or KMT2A or KMT5C or SETDB2 or SETD1B or SETDB1 or SETD7 or NSD3 or SUV39H2 or NSD1 or SETMAR or EHMT1 or SETD2 or KMT5A or SMYD3 or EHMT2 | -
Signal Peptidase I | [protein]-N6,N6,N6-trimethyl-L-lysine + H2O → [protein] + H+ + N6,N6,N6-trimethyl-L-lysine | cytosol | 3.4.21.89, 3.4.-.- | SPCS1 and SPCS2 and SPCS3 and SEC11A and SEC11C | -
Formation of Homocitrulline | carbamoyl-phosphate + lysine ⇌ H+ + Pi + Homocitrulline | cytosol | 2.1.3.8 | - | 21962087
Acetylation of Lysine | acetyl-CoA + lysine → CoA + H+ + Acetyl-L-Lysine | mitochondria | - | - | 21962087
HMR_4288 | AKG + H+ + lysine + NADPH → H2O + NADP+ + saccharopine | mitochondria | 1.5.1.8 | AASS | -
HMR_4667 | H2O + NAD+ + saccharopine → 2-aminoadipate 6-semialdehyde + glutamate + H+ + NADH | mitochondria | 1.5.1.9 | AASS or SCCPDH | 235294, 4774398
HMR_4739 | 2-aminoadipate 6-semialdehyde + H2O + NAD+ → 2 H+ + L-2-aminoadipate + NADH | mitochondria | 1.2.1.31 | ALDH7A1 | -
HMR_4597 | 2-oxoadipate + glutamate ⇌ AKG + L-2-aminoadipate | mitochondria | 2.6.1.39 | AADAT | 8087205
HMR_4668 | H2O + NADP+ + saccharopine → 2-aminoadipate 6-semialdehyde + glutamate + H+ + NADPH | mitochondria | 1.5.1.10 | AASS | 2117549

Subsystem: Lysine metabolism